Propanoate metabolism in an organism or community that the file does not name
Subsystem of S53_minglc_871_04-11-2021 (andreas-wagner-uzh/community-assembly-2022), a genome-scale metabolic model of an organism or community that the file does not name. It holds 3 reactions.
The model file names no subsystems; reactions are grouped by the subsystem or pathway that their identifiers have in BiGG, VMH, KEGG or MetaCyc, so a group may be only a fragment of its pathway.

- Pyruvate + Malonyl-CoA <=> Acetyl-CoA + Oxaloacetate in the cytosol. Malonyl-CoA:pyruvate carboxyltransferase, no gene assigned.
- Pyruvate + mmcoa-S <=> Oxaloacetate + Propionyl-CoA in the cytosol. (S)-2-Methyl-3-oxopropanoyl-CoA:pyruvate carboxyltransferase, no gene assigned.
- 1,2-Propanediol => H2O + Propanal in the cytosol. Propane-1,2-diol hydro-lyase, no gene assigned.